Drug metabolism - other enzymes in Firmicutes bacterium CAG:555 (metagenomic species pangenome msp_0734)
Subsystem of Gut microbiome atlas model msp_0734, a genome-scale metabolic model of Firmicutes bacterium CAG:555 (metagenomic species pangenome msp_0734). It holds 10 reactions.
The model file names no subsystems; reactions are grouped by the subsystem or pathway that their identifiers have in BiGG, VMH, KEGG or MetaCyc, so a group may be only a fragment of its pathway.

1. 5'-deoxy-5-fluorocytidine aminohydrolase, EC 3.5.4.5
   NH3 + Doxifluridine -> H2O + H+ + 5'-Deoxy-5-fluorocytidine  (cytosol)

2. alpha-fluoro-beta-ureidopropionic acid amidohydrolase, EC 3.5.1.6
   H2O + 2 H+ + 2-Fluoro-3-ureidopropionic acid -> CO2 + NH3 + alpha-Fluoro-beta-alanine  (cytosol)

3. ATP:5-fluorouridine 5'-phosphotransferase, EC 2.7.1.48
   ATP + 5-Fluorouridine <-> ADP + 5-Fluorouridine monophosphate  (cytosol)

4. ATP:5-fluorodeoxyuridine 5'-phosphotransferase, EC 2.7.1.21
   ATP + Floxuridine -> ADP + 5-Fluorodeoxyuridine monophosphate  (cytosol)

5. 6-thioinosine 5'-monophosphate:diphosphate, EC 2.4.2.8
   PRPP + Mercaptopurine <-> PPi + 6-Thioinosine 5'-monophosphate  (cytosol)

6. 6-thioinosine 5'-monophosphate:NAD+ oxidoreductase, EC 1.1.1.205
   H2O + NAD + 6-Thioinosine 5'-monophosphate <-> NADH + H+ + 6-Thioxanthine 5'-monophosphate  (cytosol)

7. 6-methylthiopurine 5'-monophosphate ribonucleotide:diphosphate, EC 2.4.2.8
   PRPP + 6-Methylmercaptopurine -> PPi + 6-Methylthioinosine-5'-monophosphate  (cytosol)

8. 6-thioguanosine monophosphate:diphosphate, EC 2.4.2.8
   PRPP + Thioguanine <-> PPi + 6-Thioguanosine monophosphate  (cytosol)

9. 6-thioxanthine 5'-monophosphate:L-glutamine amido-ligase, EC 6.3.5.2
   PPi + AMP + L-Glutamate + H+ + 6-Thioguanosine monophosphate -> H2O + ATP + L-Glutamine + 6-Thioxanthine 5'-monophosphate  (cytosol)

10. SN38 glucuronide glucuronosohydrolase, EC 3.2.1.31
   H2O + SN-38G -> Glucuronate + SN-38  (cytosol)